AGORA2 Klebsiella pneumoniae UHKPC48: Plant polysaccharide degradation
Organism: Klebsiella pneumoniae UHKPC48
10 reactions and 9 genes.
Reactions are grouped by the subsystem they have in other AGORA2 strains.

1. UDP-apiose:apigenin 7-O-beta-D-glucoside 2-O-beta-D-apiofuranosyltransferase (ABGAFT)
   Apigenin 7-O-beta-D-glucoside + UDP-apiose <=> Apigenin 7-O-[beta-D-apiosyl-(1->2)-beta-D-glucoside] + H+ + UDP  (cytoplasm)
   Genes: HK51_RS05545

2. arabinotriose arabinosidase, periplasmatic (ARABASE3epp)
   Arabinotriose + 2 H2O => 3 L-arabinose  (periplasm)

3. ATP:L-arabinose 1-phosphotransferase (ARABPT)
   L-arabinose + ATP <=> ADP + beta-L-Arabinose 1-phosphate  (cytoplasm)
   Genes: WP_002882885.1 or HK51_RS24105

4. a-galactosidase (stachyose) (STYSGH), EC 3.2.1.22
   H2O + Stachyose <=> D-Galactose + Raffinose  (cytoplasm)
   Genes: HK51_RS16655 or WP_004151861.1 or HK51_RS24055

5. Raffinose galactohydrolase (RAFGH), EC 3.2.1.22
   H2O + Raffinose => D-Galactose + Sucrose  (cytoplasm)
   Genes: HK51_RS24055 or WP_004151861.1 or HK51_RS16655

6. sucrose hydrolyzing enzyme (SUCR), EC 3.2.1.26
   H2O + Sucrose => D-Fructose + D-glucose  (cytoplasm)

7. raffinose hydrolyzing enzyme (RAFH), EC 3.2.1.26
   H2O + Raffinose => D-Fructose + Melibiose  (cytoplasm)

8. a-galactosidase (melibiose) (GALS3), EC 3.2.1.22
   H2O + Melibiose => D-Galactose + D-glucose  (cytoplasm)
   Genes: HK51_RS24055 or WP_004151861.1 or HK51_RS16655

9. Vicianin hydrolase (VCNH)
   Benzaldehyde cyanohydrin + Vicianose <=> H2O + (R)-Vicianin  (cytoplasm)
   Genes: HK51_RS10165 or HK51_RS18585 or HK51_RS25865

10. Xylotetraose degradation (XYLOTTR_DEG)
   4 H2O + Xylooligosaccharide, xylotetraose => 4 aldehydo-D-xylose  (cytoplasm)